Pathway: Teichoic acid biosynthesis - Acinetobacter baumannii ACICU
KEGG pathway abc00552
Organism: Acinetobacter baumannii ACICU (Prokaryotes > Bacteria > other Gammaproteobacteria > Acinetobacter)
Genes are placed on KEGG's reference pathway by orthology. The organism may not use every step.
Class: Metabolism > Glycan biosynthesis and metabolism

Teichoic acids (TAs) are a class of cell surface glycopolymers found in the cell wall of Gram-positive bacteria. They are anionic polymers consisting of glycerol phosphate (GroP) or ribitol phosphate (RboP) repeat units linked by phosphodiester bonds. There are two types of teichoic acids: wall teichoic acid (WTA), which is attached to peptidoglycan by a disaccharide linkage unit, and lipoteichoic acid (LTA), which is attached to the plasma membrane by the Glc-DAG anchor. The repat units of both WTA and LTA may further be modified by glycosyl residues and/or D-alanine esters, generating structural variations.

## Reactions
di-trans,poly-cis-Undecaprenyl diphosphate => di-trans,poly-cis-Undecaprenyl phosphate. di-trans,poly-cis-Undecaprenyl diphosphate + H2O <=> di-trans,poly-cis-Undecaprenyl phosphate + Orthophosphate (R05627, EC 3.6.1.27). Catalysed by undecaprenyl-diphosphatase: ACICU_03018; undecaprenyl-diphosphatase: ACICU_00505, ACICU_00021.
